AGORA 1.03 Bacillus cereus AH187 (F4810/72): ROS detoxification
Organism: Bacillus cereus AH187 (F4810/72)
3 reactions and 15 genes.

1. Superoxide Dismutase (SPODM), EC 1.15.1.1
   2 H+ + 2 superoxide => Hydrogen peroxide + O2  (cytosol)
   Genes: (6666666.58844.peg.4566 or 6666666.58844.peg.5750) or 6666666.58844.peg.5180 or 6666666.58844.peg.1822

2. hydrogen peroxide reductase (thioredoxin) (THIORDXi), EC 1.11.1.15, 1.11.1.16
   Hydrogen peroxide + Reduced thioredoxin => 2 H2O + Oxidized thioredoxin  (cytosol)
   Genes: 6666666.58844.peg.744 or 6666666.58844.peg.1603 or 6666666.58844.peg.1739 or 6666666.58844.peg.4805 or 6666666.58844.peg.2600 or 6666666.58844.peg.2496 or 6666666.58844.peg.5259 or 6666666.58844.peg.1121

3. Hydrogen-Peroxide:Hydrogen-Peroxide Oxidoreductase Ec:1.11.1.6 (r0010)
   2 Hydrogen peroxide => 2 H2O + O2  (cytosol)
   Genes: 6666666.58844.peg.3360 or 6666666.58844.peg.1511 or 6666666.58844.peg.3236

Genes: 6666666.58844.peg.4566, 6666666.58844.peg.5750, 6666666.58844.peg.5180, 6666666.58844.peg.1822, 6666666.58844.peg.744, 6666666.58844.peg.1603, 6666666.58844.peg.1739, 6666666.58844.peg.4805, 6666666.58844.peg.2600, 6666666.58844.peg.2496, 6666666.58844.peg.5259, 6666666.58844.peg.1121, 6666666.58844.peg.3360, 6666666.58844.peg.1511, 6666666.58844.peg.3236